Model Exported from COBRA Toolbox (emilpaulitz/PCM): MetaCyc:heme b biosynthesis I (aerobic)
Organism: an organism or community that the file does not name
9 reactions and 7 genes.

reaction | equation | compartment | EC | gene rule | PMID
coproporphyrinogen III oxidase d0 | O2, oxygen + 2 H+, proton + Coproporphyrinogen_III + 0.639149 prot_G00097 => 2 H2O, water + Protoporphyrinogen_IX + 2 CO2, carbon dioxide | chloroplast | 1.3.3.3 | ATSus_1_1G12360 | -
protoporphyrinogen-IX:oxygen oxidoreductase | 3 O2, oxygen + Protoporphyrinogen_IX + 2.22292 prot_G01185 => 3 Hydrogen peroxide + Protoporphyrin | chloroplast | 1.3.3.4 | ATSus_1_4G11900 | -
protoheme ferro-lyase (protoporphyrin-forming) | Protoporphyrin + Fe2+ + 183.091 prot_O04921 => Heme + 2 H+, proton | chloroplast | 4.98.1.1 | At2g30390 | -
protoheme ferro-lyase (protoporphyrin-forming) (reversible) | Heme + 2 H+, proton + 0.0271164 prot_O04921 => Protoporphyrin + Fe2+ | chloroplast | 4.98.1.1 | At2g30390 | -
protoheme ferro-lyase (protoporphyrin-forming) | Protoporphyrin + Fe2+ + 40.071 prot_P42043 => Heme + 2 H+, proton | chloroplast | 4.98.1.1 | At5g26030 | -
protoheme ferro-lyase (protoporphyrin-forming) (reversible) | Heme + 2 H+, proton + 0.02492 prot_P42043 => Protoporphyrin + Fe2+ | chloroplast | 4.98.1.1 | At5g26030 | -
coproporphyrinogen III oxidase d0 | O2, oxygen + 2 H+, proton + Coproporphyrinogen_III + 0.604236 prot_G01012 => 2 H2O, water + Protoporphyrinogen_IX + 2 CO2, carbon dioxide | chloroplast | 1.3.3.3 | ATSus_1_4G13500 | -
uroporphyrinogen III decarboxylase d0 | 4 H+, proton + Uroporphyrinogen_III + 31.9444 prot_G00464 => Coproporphyrinogen_III + 4 CO2, carbon dioxide | chloroplast | 4.1.1.37 | ATSus_1_2G39450 | -
uroporphyrinogen III decarboxylase d0 | 4 H+, proton + Uroporphyrinogen_III + 33.8906 prot_G00837 => Coproporphyrinogen_III + 4 CO2, carbon dioxide | chloroplast | 4.1.1.37 | ATSus_1_3G24060 | -

Genes: ATSus_1_1G12360, ATSus_1_4G13500, At2g30390, At5g26030, ATSus_1_4G11900, ATSus_1_2G39450, ATSus_1_3G24060